MetaCyc:L-arginine degradation I (arginase pathway) in an organism or community that the file does not name
Subsystem of Model Exported from COBRA Toolbox (emilpaulitz/PCM), a genome-scale metabolic model of an organism or community that the file does not name. It holds 4 reactions and 1 gene.

- H2O, water + L-Arginine + 0.00931979 prot_Q9ZPF5 => L-Ornithine + Urea in the chloroplast. L-arginine amidinohydrolase (EC 3.5.3.1), encoded by At4g08870. Imported from aragem model, gpr from Uniprot
- L-Ornithine + Urea + 0.00931979 prot_Q9ZPF5 => H2O, water + L-Arginine in the chloroplast. L-arginine amidinohydrolase (reversible) (EC 3.5.3.1), encoded by At4g08870. Imported from aragem model, gpr from Uniprot
- alpha-Ketoglutarate, 2-Oxoglutarate + L-Ornithine + H+, proton + 0.448082 prot_standard => Glutamate + L-glutamic in the chloroplast. L-ornithine:2-oxo-acid aminotransferase (EC 2.6.1.13), no gene assigned. Evidence and GPR from Uniprot or BRENDA
- Glutamate + L-glutamic + 0.448082 prot_standard => alpha-Ketoglutarate, 2-Oxoglutarate + L-Ornithine + H+, proton in the chloroplast. L-ornithine:2-oxo-acid aminotransferase (reversible) (EC 2.6.1.13), no gene assigned. Evidence and GPR from Uniprot or BRENDA